# Sulfoquinovose metabolism - Sulfitobacter sp. PM12
KEGG pathway sulp00566
Organism: Sulfitobacter sp. PM12 (Prokaryotes > Bacteria > Alphaproteobacteria > Sulfitobacter)
Derived from the reference map by orthology, which does not show that the pathway is active here.
Only part of this genome's gene assignments is listed here.

## Reactions
(2R)-3-Sulfolactate <=> 3-Sulfopyruvate. (2R)-3-Sulfolactate + NAD+ <=> 3-Sulfopyruvate + NADH + H+ (R07136, EC 1.1.1.37). Catalysed by malate dehydrogenase: mdh (AADW22_04275).
